Cysteine Metabolism in an organism or community that the file does not name
Subsystem of P2_G9 (Mvgnu/glyclact), a genome-scale metabolic model of an organism or community that the file does not name. It holds 16 reactions and 34 genes.
The model file names no subsystems; reactions are grouped by the subsystem or pathway that their identifiers have in BiGG, VMH, KEGG or MetaCyc, so a group may be only a fragment of its pathway.

1. Alanyl aminopeptidase (cys-gly), EC 3.4.11.1, 3.4.11.2, 3.4.11.23, 3.4.13.-, 3.4.13.18
   Cys Gly + H2O => L-Cysteine + Glycine  (cytosol)
   Genes: KEHDBFFF_00657 or KEHDBFFF_01719 or KEHDBFFF_03468 or KEHDBFFF_03748 or KEHDBFFF_03865 or KEHDBFFF_03908 or KEHDBFFF_03915 or KEHDBFFF_04591

2. Cysteine Desulfhydrase, EC 4.4.1.1, 4.4.1.28, 4.4.1.8
   L-Cysteine + H2O => Hydrogen sulfide + Ammonium + Pyruvate  (cytosol)
   Genes: KEHDBFFF_02434 or KEHDBFFF_03646

3. Cysteine synthase, EC 2.5.1.47, 2.5.1.65
   O-Acetyl-L-serine + Hydrogen sulfide => Acetate + L-Cysteine + H+  (cytosol)
   Genes: KEHDBFFF_00129 or KEHDBFFF_03824 or KEHDBFFF_03830

4. Cysteine desulfurase
   L-Cysteine <=> L-Alanine + Sulfur  (cytosol)
   Genes: KEHDBFFF_03915

5. Cysteine transaminase, EC 2.6.1.1, 2.6.1.3
   2-Oxoglutarate + L-Cysteine => L-Glutamate + Mercaptopyruvate  (cytosol)
   Genes: KEHDBFFF_00653

6. 3-mercaptopyruvate sulfurtransferase, EC 2.8.1.2
   Hydrogen cyanide + Mercaptopyruvate => H+ + Pyruvate + Thiocyanate  (cytosol)
   Genes: KEHDBFFF_03905

7. D-cysteine desulfhydrase, EC 4.4.1.15
   D-Cysteine + H2O => Hydrogen sulfide + Ammonium + Pyruvate  (cytosol)
   Genes: KEHDBFFF_02127 or KEHDBFFF_03646

8. Sulfate adenyltransferase, EC 2.7.7.4
   ATP + GTP + H2O + Sulfate => Adenosine 5'-phosphosulfate + GDP + Phosphate + Diphosphate  (cytosol)
   Genes: KEHDBFFF_03558 and KEHDBFFF_03559

9. Adenylyl-sulfate kinase, EC 2.7.1.25
   Adenosine 5'-phosphosulfate + ATP => ADP + H+ + 3'-Phosphoadenylyl sulfate  (cytosol)
   Genes: KEHDBFFF_03560

10. Phosphoadenylyl-sulfate reductase (thioredoxin), EC 1.8.4.8
   3'-Phosphoadenylyl sulfate + Reduced thioredoxin => 2 H+ + Adenosine 3',5'-bisphosphate + Sulfite + Oxidized thioredoxin  (cytosol)
   Genes: KEHDBFFF_00197 or KEHDBFFF_03773 or KEHDBFFF_04494 or (KEHDBFFF_03547 and KEHDBFFF_03961) or (KEHDBFFF_03547 and KEHDBFFF_04494)

11. 3',5'-bisphosphate nucleotidase, EC 3.1.3.7, 3.1.3.97
   H2O + Adenosine 3',5'-bisphosphate => AMP + Phosphate  (cytosol)
   Genes: KEHDBFFF_03686

12. Sulfite reductase (NADPH2), EC 1.8.1.2
   5 H+ + 3 NADPH + Sulfite => 3 H2O + Hydrogen sulfide + 3 NADP+  (cytosol)
   Genes: KEHDBFFF_03545 and KEHDBFFF_03546

13. Phosphoadenylyl-sulfate reductase (glutaredoxin), EC 1.8.4.8
   Glutaredoxin (reduced) + 3'-Phosphoadenylyl sulfate => Glutaredoxin (oxidized) + 2 H+ + Adenosine 3',5'-bisphosphate + Sulfite  (cytosol)
   Genes: KEHDBFFF_01207 or KEHDBFFF_01355 or KEHDBFFF_03547 or KEHDBFFF_04288 or (KEHDBFFF_00572 and KEHDBFFF_03547) or (KEHDBFFF_00736 and KEHDBFFF_03547) or (KEHDBFFF_01207 and KEHDBFFF_03547) or (KEHDBFFF_01355 and KEHDBFFF_03547)

14. Serine O-acetyltransferase, EC 2.3.1.30
   Acetyl-CoA + L-Serine <=> O-Acetyl-L-serine + CoA  (cytosol)
   Genes: KEHDBFFF_01358 or KEHDBFFF_01965

15. O-acetyl-L-serine sulfhydrylase, EC 2.5.1.47
   O-Acetyl-L-serine + Thiosulfate => Acetate + S-Sulfo-L-cysteine  (cytosol)
   Genes: KEHDBFFF_03830

16. S-sulfo-L-cysteine sulfite lyase
   2 Reduced glutathione + S-Sulfo-L-cysteine => L-Cysteine + Oxidized glutathione + H+ + Sulfite  (cytosol)